Cardiolipin Biosynthesis CL(11:0/16:0/i-20:0/i-24:0) (SMP0259268)

Organism: Mus musculus
Category: Metabolite Pathway / Metabolic

Description:
Cardiolipin (CL) is an important component of the inner mitochondrial membrane where it constitutes about 20% of the total lipid composition. It is essential for the optimal function of numerous enzymes that are involved in mitochondrial energy metabolism (Wikipedia). Cardiolipin biosynthesis occurs mainly in the mitochondria, but there also exists an alternative synthesis route for CDP-diacylglycerol that takes place in the endoplasmic reticulum. This second route may supplement this pathway. All membrane-localized enzymes are coloured dark green in the image. First, dihydroxyacetone phosphate (or glycerone phosphate) from glycolysis is used by the cytosolic enzyme glycerol-3-phosphate dehydrogenase [NAD(+)] to synthesize sn-glycerol 3-phosphate. Second, the mitochondrial outer membrane enzyme glycerol-3-phosphate acyltransferase esterifies an acyl-group to the sn-1 position of sn-glycerol 3-phosphate to form 1-acyl-sn-glycerol 3-phosphate (lysophosphatidic acid or LPA). Third, the enzyme 1-acyl-sn-glycerol-3-phosphate acyltransferase converts LPA into phosphatidic acid (PA or 1,2-diacyl-sn-glycerol 3-phosphate) by esterifying an acyl-group to the sn-2 position of the glycerol backbone. PA is then transferred to the inner mitochondrial membrane to continue cardiolipin synthesis. Fourth, magnesium-dependent phosphatidate cytidylyltransferase catalyzes the conversion of PA into CDP-diacylglycerol. Fifth, CDP-diacylglycerol--glycerol-3-phosphate 3-phosphatidyltransferase synthesizes phosphatidylglycerophosphate (PGP). Sixth, phosphatidylglycerophosphatase and protein-tyrosine phosphatase dephosphorylates PGP to form phosphatidylglycerol (PG). Last, cardiolipin synthase catalyzes the synthesis of cardiolipin by transferring a phosphatidyl group from a second CDP-diacylglycerol to PG. It requires a divalent metal cation cofactor.

Reactions among these elements:
1. Dihydroxyacetone phosphate + NADH => Glycerol 3-phosphate + NAD; catalysed by Glycerol-3-phosphate dehydrogenase [NAD(+)], cytoplasmic (Gpd1)

Proteins:
Glycerol-3-phosphate dehydrogenase [NAD(+)], cytoplasmic (Gpd1, P13707); Glycerol-3-phosphate dehydrogenase [NAD(+)], cytoplasmic (Gpd1, Q5DTS5); 1-Acyl-sn-glycerol-3-phosphate acyltransferase epsilon (Agpat5, Q9D1E8); 1-acyl-sn-glycerol-3-phosphate acyltransferase epsilon (Agpat5, Q8CGN6); Phosphatidate cytidylyltransferase 2 (Cds2, Q99L43); Phosphatidate cytidylyltransferase 2 (Cds2, Q6NSU1); CDP-diacylglycerol--glycerol-3-phosphate 3-phosphatidyltransferase, mitochondrial (Pgs1, Q8BHF7); CDP-diacylglycerol--glycerol-3-phosphate 3-phosphatidyltransferase, mitochondrial (Pgs1, Q8R4R7); Phosphatidylglycerophosphatase and protein-tyrosine phosphatase 1 (Ptpmt1, Q66GT5); Phosphatidylglycerophosphatase and protein-tyrosine phosphatase 1 (Ptpmt1, Q9D622); Glycerol-3-phosphate acyltransferase; Cardiolipin synthase

Genes in the diagram:
Gpam, Crls1

Metabolites:
CDP-DG(i-20:0/i-24:0); Coenzyme A; Cytidine monophosphate; Cytidine triphosphate; Dihydroxyacetone phosphate; Glycerol 3-phosphate; Hydrogen Ion; NAD; NADH; PG(16:0/16:0); Phosphate; Pyrophosphate; Undecanoyl-CoA; Water

References:
PMID 3027100, PMID 3755721, PMID 3015943, PMID 1721057, PMID 16682971, PMID 16141072